Murein Biosynthesis in an organism or community that the file does not name
Subsystem of sve_target_model_sco_complete (kaist-sbml/gem), a genome-scale metabolic model of an organism or community that the file does not name. It holds 10 reactions and 9 genes.

1. murein D,D-carboxypeptidase (murein5p3p)
   two linked disacharide pentapeptide and tripeptide murein units (uncrosslinked, middle of chain) + H2O => D-Alanine + two linked disacharide tetrapeptide and tripeptide murein units (uncrosslinked, middle of chain)  (cytoplasm)
   Genes: SVEN_RS16130 or SVEN_RS02025 or SVEN_RS22435

2. murein polymerizing transglycosylase
   2 Undecaprenyl-diphospho-N-acetylmuramoyl-(N-acetylglucosamine)-L-ala-D-glu-meso-2,6-diaminopimeloyl-D-ala-D-ala => 2 Undecaprenyl diphosphate + two linked disacharide pentapeptide murein units (uncrosslinked, middle of chain) + 2 H+  (cytoplasm)
   Genes: SVEN_RS17945 or SVEN_RS24780 or SVEN_RS07470 or SVEN_RS10815 or SVEN_RS18140

3. murein crosslinking transpeptidase 1A:(A2pm->D-ala)
   two linked disacharide pentapeptide murein units (uncrosslinked, middle of chain) => D-Alanine + two disacharide linked murein units, pentapeptide crosslinked tetrapeptide (A2pm->D-ala) (middle of chain)  (cytoplasm)
   Genes: SVEN_RS17945 or SVEN_RS24780 or SVEN_RS07470 or SVEN_RS11745

4. murein D,D-carboxypeptidase (murein5px4p)
   two disacharide linked murein units, pentapeptide crosslinked tetrapeptide (A2pm->D-ala) (middle of chain) + H2O => D-Alanine + two disacharide linked murein units, tetrapeptide corsslinked tetrapeptide (A2pm->D-ala) (middle of chain)  (cytoplasm)
   Genes: SVEN_RS16130 or SVEN_RS02025 or SVEN_RS22435

5. murein crosslinking transpeptidase 1B:(A2pm->A2pm)
   two linked disacharide pentapeptide murein units (uncrosslinked, middle of chain) => two disacharide linked murein units, pentapeptide corsslinked tripeptide (A2pm->A2pm) (middle of chain) + D-Alanyl-D-alanine  (cytoplasm)
   Genes: SVEN_RS17945 or SVEN_RS24780 or SVEN_RS07470

6. murein D,D-carboxypeptidase (murein5p5p)
   two linked disacharide pentapeptide murein units (uncrosslinked, middle of chain) + H2O => two linked disacharide pentapeptide and tetrapeptide murein units (uncrosslinked, middle of chain) + D-Alanine  (cytoplasm)
   Genes: SVEN_RS16130 or SVEN_RS02025 or SVEN_RS22435

7. murein D,D-carboxypeptidase (murein5p4p)
   H2O + two linked disacharide pentapeptide and tetrapeptide murein units (uncrosslinked, middle of chain) => D-Alanine + two linked disacharide tetrapeptide murein units (uncrosslinked, middle of chain)  (cytoplasm)
   Genes: SVEN_RS16130 or SVEN_RS02025 or SVEN_RS22435

8. murein polymerizing transglycosylase 2 (three linked units)
   Undecaprenyl-diphospho-N-acetylmuramoyl-(N-acetylglucosamine)-L-ala-D-glu-meso-2,6-diaminopimeloyl-D-ala-D-ala + two linked disacharide pentapeptide murein units (uncrosslinked, middle of chain) => three linked disacharide pentapeptide murein units (uncrosslinked, middle of chain) + H+ + Undecaprenyl diphosphate  (cytoplasm)
   Genes: SVEN_RS17945 or SVEN_RS24780 or SVEN_RS07470 or SVEN_RS10815 or SVEN_RS18140

9. murein crosslinking transpeptidase 1A:(A2pm->D-ala)
   three linked disacharide pentapeptide murein units (uncrosslinked, middle of chain) => 2 D-Alanine + three disacharide linked murein units (pentapeptide crosslinked tetrapeptide (A2pm->D-ala) tetrapeptide corsslinked tetrapeptide (A2pm->D-ala)) (middle of chain)  (cytoplasm)
   Genes: SVEN_RS17945 or SVEN_RS24780 or SVEN_RS07470 or SVEN_RS11745

10. murein D,D-carboxypeptidase (murein5px4px4p)
   three disacharide linked murein units (pentapeptide crosslinked tetrapeptide (A2pm->D-ala) tetrapeptide corsslinked tetrapeptide (A2pm->D-ala)) (middle of chain) + H2O => three disacharide linked murein units (tetrapeptide crosslinked tetrapeptide (A2pm->D-ala) & tetrapeptide corsslinked tetrapeptide (A2pm->D-ala)) (middle of chain) + D-Alanine  (cytoplasm)
   Genes: SVEN_RS16130 or SVEN_RS02025 or SVEN_RS22435

Genes: SVEN_RS17945, SVEN_RS24780, SVEN_RS07470, SVEN_RS11745, SVEN_RS16130, SVEN_RS02025, SVEN_RS22435, SVEN_RS10815, SVEN_RS18140